GCA_042849935.1 (dienerlab/2026_strain_course): N-acetylneuraminate and N-acetylmannosamine degradation II
Organism: an organism or community that the file does not name
6 reactions and 4 genes.

1. N-acetyl-D-glucosamine 2-epimerase (rxn00897_c0), EC 5.1.3.8
   N-Acetyl-D-glucosamine <=> N-Acetyl-D-mannosamine  (cytosol)
   Genes: BAABZL010000001_1_2196

2. N-Acetylneuraminate pyruvate-lyase (N-acetyl-D-mannosamine-forming) (rxn01322_c0), EC 4.1.3.3
   Neu5Ac <=> Pyruvate + N-Acetyl-D-mannosamine  (cytosol)
   Genes: BAABZL010000001_1_1043 or BAABZL010000001_1_674 or BAABZL010000001_1_951

3. N-Acetylneuraminate pyruvate-lyase (N-acetyl-D-mannosamine-forming) (rxn15266_c0), EC 4.1.3.3
   5-acetamido-3,5-dideoxy-D-glycero-alpha-D-galacto-non-2-ulopyranosonate <=> Pyruvate + N-Acetyl-D-mannosamine  (cytosol)
   Genes: BAABZL010000001_1_1043 or BAABZL010000001_1_674 or BAABZL010000001_1_951

4. N-Acetylneuraminate pyruvate-lyase (N-acetyl-D-mannosamine-forming) (rxn15267_c0), EC 4.1.3.3
   5-acetamido-3,5-dideoxy-D-glycero-beta-D-galacto-non-2-ulopyranosonate <=> Pyruvate + N-Acetyl-D-mannosamine  (cytosol)
   Genes: BAABZL010000001_1_1043 or BAABZL010000001_1_674 or BAABZL010000001_1_951

5. N-acetyl-D-glucosamine 2-epimerase (rxn15161_c0), EC 5.1.3.8
   N-Acetyl-beta-D-glucosamine <=> N-Acetyl-D-mannosamine  (cytosol)
   Genes: BAABZL010000001_1_2196

6. N-Acyl-D-glucosamine 2-epimerase (rxn06208_c0), EC 5.1.3.8
   N-Acyl-D-glucosamine <=> N-Acyl-D-mannosamine  (cytosol)
   Genes: BAABZL010000001_1_2196

Genes: BAABZL010000001_1_2196, BAABZL010000001_1_1043, BAABZL010000001_1_674, BAABZL010000001_1_951